A KEGG organism pathway
Organism: Prochlorococcus marinus MIT 9211 (Prokaryotes > Bacteria > Cyanobacteriota > Prochlorococcus) (part 2 of 2)
The steps and any description are KEGG's general ones. This genome's genes are matched to them by orthology.

## Reaction sequence 11
(9) FMN => FAD. ATP + FMN <=> Diphosphate + FAD (R00161, EC 2.7.7.2). Catalysed by riboflavin kinase / FMN adenylyltransferase: ribF.

## Reaction sequence 12 (genes listed for only part of it)
(1) Cob(II)yrinate a,c diamide => Adenosyl cobyrinate a,c diamide. 2 ATP + 2 Cob(II)yrinate a,c diamide + [Reduced NADPH---hemoprotein reductase] <=> 2 Triphosphate + 2 Adenosyl cobyrinate a,c diamide + [Oxidized NADPH---hemoprotein reductase] (R12184, EC 2.5.1.17). Catalysed by cob(I)alamin adenosyltransferase: P9211_02701; cob(I)alamin adenosyltransferase: cobO (P9211_05261), P9211_16901.
(2) Adenosyl cobyrinate a,c diamide => Adenosyl cobyrinate hexaamide. Adenosyl cobyrinate a,c diamide + 4 L-Glutamine + 4 ATP + 4 H2O <=> Adenosyl cobyrinate hexaamide + 4 L-Glutamate + 4 Orthophosphate + 4 ADP (R05225, EC 6.3.5.10). Catalysed by adenosylcobyric acid synthase: cobQ (P9211_12371).
(3) Adenosyl cobyrinate hexaamide => Adenosyl cobinamide. ATP + Adenosyl cobyrinate hexaamide + (R)-1-Aminopropan-2-ol <=> ADP + Orthophosphate + Adenosyl cobinamide (R07302, EC 6.3.1.10). Catalysed by adenosylcobinamide-phosphate synthase: cbiB (P9211_13641).
(4) Adenosyl cobinamide => Adenosyl cobinamide phosphate. Adenosyl cobinamide + ATP <=> Adenosyl cobinamide phosphate + ADP (R05221, EC 2.7.1.156). Catalysed by adenosylcobinamide kinase / adenosylcobinamide-phosphate guanylyltransferase: cobU (P9211_09011). Alternatively: Adenosyl cobinamide + GTP <=> Adenosyl cobinamide phosphate + GDP (R06558, EC 2.7.1.156). Catalysed by adenosylcobinamide kinase / adenosylcobinamide-phosphate guanylyltransferase: cobU.
Alternative to steps 3-4: Adenosyl cobyrinate hexaamide => Adenosyl cobinamide phosphate. Adenosyl cobyrinate hexaamide + D-1-Aminopropan-2-ol O-phosphate + ATP <=> Adenosyl cobinamide phosphate + ADP + Orthophosphate (R06529, EC 6.3.1.10). Catalysed by adenosylcobinamide-phosphate synthase: cbiB.
(5) Adenosyl cobinamide phosphate => Adenosine-GDP-cobinamide. Adenosyl cobinamide phosphate + GTP <=> Adenosine-GDP-cobinamide + Diphosphate (R05222, EC 2.7.7.62). Catalysed by adenosylcobinamide kinase / adenosylcobinamide-phosphate guanylyltransferase: cobU.
(6) New starting compound: Dimethylbenzimidazole => N1-(5-Phospho-alpha-D-ribosyl)-5,6-dimethylbenzimidazole. Reaction R04148. No gene is listed for this step.
(7) N1-(5-Phospho-alpha-D-ribosyl)-5,6-dimethylbenzimidazole => alpha-Ribazole. Reaction R04594. No gene is listed for this step.
(8) Adenosine-GDP-cobinamide + alpha-Ribazole => Cobamide coenzyme. Cobamide coenzyme + GMP <=> Adenosine-GDP-cobinamide + alpha-Ribazole (R05223, EC 2.7.8.26). Catalysed by adenosylcobinamide-GDP ribazoletransferase: cobS (P9211_02971).

## Reaction sequence 13 (genes listed for only part of it)
(1) Uroporphyrinogen III => Precorrin 2. Reaction R03194 (cysG), as in step 1 of reaction sequence 9.
(2) Precorrin 2 => Precorrin 3A. S-Adenosyl-L-methionine + Precorrin 2 <=> S-Adenosyl-L-homocysteine + Precorrin 3A + H+ (R03948, EC 2.1.1.130). Catalysed by precorrin-2/cobalt-factor-2 C20-methyltransferase: cobI_cbiL.
(3) Precorrin 3A => Precorrin 3B. Reaction R05217. No gene is listed for this step.
(4) Precorrin 3B => Precorrin 4. S-Adenosyl-L-methionine + Precorrin 3B <=> S-Adenosyl-L-homocysteine + Precorrin 4 (R05180, EC 2.1.1.131). Catalysed by cobalt-precorrin 5A hydrolase / cobalt-factor III methyltransferase / precorrin-3B C17-methyltransferase: cobJ.
(5) Precorrin 4 => Precorrin 5. S-Adenosyl-L-methionine + Precorrin 4 <=> S-Adenosyl-L-homocysteine + Precorrin 5 (R05181, EC 2.1.1.133). Catalysed by precorrin-4/cobalt-precorrin-4 C11-methyltransferase: cobM.
(6) Precorrin 5 => Precorrin 6X. Reaction R05219. No gene is listed for this step.
(7) Precorrin 6X => Precorrin 6Y. Reaction R05150. No gene is listed for this step.
(8) Precorrin 6Y => Precorrin 8X. 2 S-Adenosyl-L-methionine + Precorrin 6Y <=> 2 S-Adenosyl-L-homocysteine + Precorrin 8X + CO2 (R05149, EC 2.1.1.132). Catalysed by precorrin-6B C5,15-methyltransferase / cobalt-precorrin-6B C5,C15-methyltransferase: cobL.
(9) Precorrin 8X <=> Hydrogenobyrinate (R05177, EC 5.4.99.61). Catalysed by precorrin-8X/cobalt-precorrin-8 methylmutase: cobH.
(10) Hydrogenobyrinate => Hydrogenobyrinate a,c diamide. Hydrogenobyrinate + 2 L-Glutamine + 2 ATP + 2 H2O <=> Hydrogenobyrinate a,c diamide + 2 Orthophosphate + 2 L-Glutamate + 2 ADP (R05224, EC 6.3.5.9). Catalysed by cobyrinic acid a,c-diamide synthase: cobB.
(11) Hydrogenobyrinate a,c diamide => Cob(II)yrinate a,c diamide. Hydrogenobyrinate a,c diamide + Cobalt ion + ATP + H2O <=> Cob(II)yrinate a,c diamide + Orthophosphate + ADP + H+ (R05227, EC 6.6.1.2). Catalysed by cobaltochelatase CobN: cobN (P9211_08851).

## Reaction sequence 14
(1) L-Glutamine => Carbamoyl phosphate. 2 ATP + L-Glutamine + HCO3- + H2O <=> 2 ADP + Orthophosphate + L-Glutamate + Carbamoyl phosphate (R00575, EC 6.3.5.5). Catalysed by carbamoyl-phosphate synthase large subunit: carB (P9211_09421); carbamoyl-phosphate synthase small subunit: carA (P9211_06931).
(2) Carbamoyl phosphate => N-Carbamoyl-L-aspartate. Carbamoyl phosphate + L-Aspartate <=> Orthophosphate + N-Carbamoyl-L-aspartate (R01397, EC 2.1.3.2). Catalysed by aspartate carbamoyltransferase catalytic subunit: pyrB (P9211_02551).
(3) N-Carbamoyl-L-aspartate => (S)-Dihydroorotate. (S)-Dihydroorotate + H2O <=> N-Carbamoyl-L-aspartate (R01993, EC 3.5.2.3). Catalysed by dihydroorotase: P9211_05161, P9211_05731.
(4) (S)-Dihydroorotate => Orotate. (S)-Dihydroorotate + Quinone <=> Orotate + Hydroquinone (R01868, EC 1.3.5.2). Catalysed by dihydroorotate dehydrogenase: pyrD (P9211_02171).
(5) Orotate + 5-Phospho-alpha-D-ribose 1-diphosphate => Orotidine 5'-phosphate. Orotidine 5'-phosphate + Diphosphate <=> Orotate + 5-Phospho-alpha-D-ribose 1-diphosphate (R01870, EC 2.4.2.10). Catalysed by orotate phosphoribosyltransferase: pyrE (P9211_03021).
(6) Orotidine 5'-phosphate => UMP. Orotidine 5'-phosphate <=> UMP + CO2 (R00965, EC 4.1.1.23). Catalysed by orotidine-5'-phosphate decarboxylase: pyrF (P9211_13821).

## Reaction sequence 15 (genes listed for only part of it)
(1) Sulfur-carrier protein => Adenylyl-[sulfur-carrier protein]. Reaction R07459. No gene is listed for this step.
(2) Adenylyl-[sulfur-carrier protein] => Thiocarboxy-[sulfur-carrier protein]. Reaction R07461. No gene is listed for this step.
(3) New starting compound: Glycine => Iminoglycine. Glycine + Oxygen <=> Iminoglycine + Hydrogen peroxide (R07463, EC 1.4.3.19). Catalysed by glycine oxidase: dadA (P9211_00541), P9211_18391.
(4) 1-Deoxy-D-xylulose 5-phosphate + Iminoglycine + Thiocarboxy-[sulfur-carrier protein] => 2-[(2R,5Z)-2-Carboxy-4-methylthiazol-5(2H)-ylidene]ethyl phosphate. 1-Deoxy-D-xylulose 5-phosphate + Iminoglycine + Thiocarboxy-[sulfur-carrier protein] <=> 2-[(2R,5Z)-2-Carboxy-4-methylthiazol-5(2H)-ylidene]ethyl phosphate + Sulfur-carrier protein + 2 H2O (R10247, EC 2.8.1.10). Catalysed by thiazole synthase: thiG (P9211_17901).
(5) 2-[(2R,5Z)-2-Carboxy-4-methylthiazol-5(2H)-ylidene]ethyl phosphate => 2-(2-Carboxy-4-methylthiazol-5-yl)ethyl phosphate. Reaction R09977. No gene is listed for this step.
(6) New starting compound: Aminoimidazole ribotide => 4-Amino-2-methyl-5-(phosphooxymethyl)pyrimidine. Aminoimidazole ribotide + S-Adenosyl-L-methionine <=> 4-Amino-2-methyl-5-(phosphooxymethyl)pyrimidine + 5'-Deoxyadenosine + L-Methionine + Formate + CO (R03472, EC 4.1.99.17). Catalysed by phosphomethylpyrimidine synthase: thiC (P9211_17361).
(7) 4-Amino-2-methyl-5-(phosphooxymethyl)pyrimidine => 4-Amino-5-hydroxymethyl-2-methylpyrimidine diphosphate. Reaction R04509. No gene is listed for this step.
(8) 4-Amino-5-hydroxymethyl-2-methylpyrimidine diphosphate + 2-(2-Carboxy-4-methylthiazol-5-yl)ethyl phosphate => Thiamin monophosphate. 4-Amino-5-hydroxymethyl-2-methylpyrimidine diphosphate + 2-(2-Carboxy-4-methylthiazol-5-yl)ethyl phosphate <=> Thiamin monophosphate + Diphosphate + CO2 (R10712, EC 2.5.1.3). Catalysed by thiamine-phosphate pyrophosphorylase: thiE (P9211_13191).
(9) Thiamin monophosphate => Thiamin diphosphate. ATP + Thiamin monophosphate <=> ADP + Thiamin diphosphate (R00617, EC 2.7.4.16). Catalysed by thiamine-monophosphate kinase: thiL (P9211_00241).

## Reaction sequence 16 (genes listed for only part of it)
(1) Tetrahydrofolate => 5,10-Methylenetetrahydrofolate. 5,10-Methylenetetrahydrofolate + Glycine + H2O <=> Tetrahydrofolate + L-Serine (R00945, EC 2.1.2.1). Catalysed by glycine hydroxymethyltransferase: glyA (P9211_02841).
(2) 5,10-Methylenetetrahydrofolate <=> 5,10-Methenyltetrahydrofolate. 5,10-Methylenetetrahydrofolate + NADP+ <=> 5,10-Methenyltetrahydrofolate + NADPH (R01220, EC 1.5.1.5). Catalysed by methylenetetrahydrofolate dehydrogenase (NADP+) / methenyltetrahydrofolate cyclohydrolase: folD (P9211_11201).
(3) 5,10-Methenyltetrahydrofolate <=> 10-Formyltetrahydrofolate. 5,10-Methenyltetrahydrofolate + H2O <=> 10-Formyltetrahydrofolate + H+ (R01655, EC 3.5.4.9). Catalysed by methylenetetrahydrofolate dehydrogenase (NADP+) / methenyltetrahydrofolate cyclohydrolase: folD.
(4) 10-Formyltetrahydrofolate => Tetrahydrofolate. Reaction R00943. No gene is listed for this step.

## Reaction sequence 17 (genes listed for only part of it)
(1) L-Valine <=> 3-Methyl-2-oxobutanoic acid. L-Valine + 2-Oxoglutarate <=> 3-Methyl-2-oxobutanoic acid + L-Glutamate (R01214, EC 2.6.1.42). Catalysed by branched-chain amino acid aminotransferase: ilvE (P9211_08861), P9211_18261.
(2) 3-Methyl-2-oxobutanoic acid => 2-Dehydropantoate. 5,10-Methylenetetrahydrofolate + 3-Methyl-2-oxobutanoic acid + H2O <=> Tetrahydrofolate + 2-Dehydropantoate (R01226, EC 2.1.2.11). Catalysed by 3-methyl-2-oxobutanoate hydroxymethyltransferase: panB (P9211_13581).
(3) 2-Dehydropantoate => (R)-Pantoate. Reaction R02472. No gene is listed for this step.
(4) New starting compound: L-Aspartate => beta-Alanine. Reaction R00489. No gene is listed for this step.
(5) (R)-Pantoate + beta-Alanine => Pantothenate. ATP + (R)-Pantoate + beta-Alanine <=> AMP + Diphosphate + Pantothenate (R02473, EC 6.3.2.1). Catalysed by pantoate ligase / CMP/dCMP kinase: cmk (P9211_17111).

## Further reactions
Chorismate <=> 4-Hydroxybenzoate. 4-Hydroxybenzoate + Pyruvate <=> Chorismate (R01302, EC 4.1.3.40). Catalysed by chorismate lyase: P9211_18031.
4-Hydroxybenzoate + all-trans-Polyprenyl diphosphate => 4-Hydroxy-3-polyprenylbenzoate. all-trans-Polyprenyl diphosphate + 4-Hydroxybenzoate <=> 4-Hydroxy-3-polyprenylbenzoate + Diphosphate (R05000, EC 2.5.1.39). Catalysed by 4-hydroxybenzoate polyprenyltransferase: ubiA (P9211_04571).
4-Hydroxy-3-polyprenylbenzoate => 2-Polyprenylphenol. 2-Polyprenylphenol + CO2 <=> 4-Hydroxy-3-polyprenylbenzoate (R04985, EC 4.1.1.98). Catalysed by 4-hydroxy-3-polyprenylbenzoate decarboxylase: ubiD (P9211_10361); flavin prenyltransferase: ubiX (P9211_09161).
2-Polyprenyl-6-methoxyphenol => 2-Methoxy-6-all-trans-polyprenyl-1,4-benzoquinol. 2-Polyprenyl-6-methoxyphenol + Oxygen <=> 2-Methoxy-6-all-trans-polyprenyl-1,4-benzoquinol + H2O (R12658, EC 1.14.13.-). Catalysed by 2-octaprenyl-6-methoxyphenol hydroxylase: ubiH (P9211_09331).
Coproporphyrin III => Fe-coproporphyrin III. Fe-coproporphyrin III + 2 H+ <=> Coproporphyrin III + Fe2+ (R11329, EC 4.99.1.9). Catalysed by protoporphyrin/coproporphyrin ferrochelatase: hemH.
D-Mannose 1-phosphate => GDP-mannose. GTP + D-Mannose 1-phosphate <=> Diphosphate + GDP-mannose (R00885, EC 2.7.7.13). Catalysed by mannose-1-phosphate guanylyltransferase: P9211_01681.
7,8-Dihydroneopterin => 6-(Hydroxymethyl)-7,8-dihydropterin. 7,8-Dihydroneopterin <=> Glycolaldehyde + 6-(Hydroxymethyl)-7,8-dihydropterin (R03504, EC 4.1.2.25). Catalysed by 7,8-dihydroneopterin aldolase/epimerase/oxygenase: folB (P9211_10591).
6-(Hydroxymethyl)-7,8-dihydropterin => Dihydropteroate. 6-(Hydroxymethyl)-7,8-dihydropterin + 4-Aminobenzoate <=> Dihydropteroate + H2O (R03066, EC 2.5.1.15). Catalysed by dihydropteroate synthase: folP (P9211_09371).
6-Hydroxymethyl-7,8-dihydropterin diphosphate => Dihydropteroate. 6-Hydroxymethyl-7,8-dihydropterin diphosphate + 4-Aminobenzoate <=> Diphosphate + Dihydropteroate (R03067, EC 2.5.1.15). Catalysed by dihydropteroate synthase: folP.
Dihydropteroate => Dihydrofolate. ATP + Dihydropteroate + L-Glutamate <=> ADP + Orthophosphate + Dihydrofolate (R02237, EC 6.3.2.12, 6.3.2.17). Catalysed by dihydrofolate synthase / folylpolyglutamate synthase: folC (P9211_13501).
UDP-glucose => UDP-glucuronate. UDP-glucose + H2O + 2 NAD+ <=> UDP-glucuronate + 2 NADH + 2 H+ (R00286, EC 1.1.1.22). Catalysed by UDPglucose 6-dehydrogenase: ugd (P9211_03421).
O-Phospho-4-hydroxy-L-threonine => 2-Amino-3-oxo-4-phosphonooxybutyrate. O-Phospho-4-hydroxy-L-threonine + NAD+ <=> 2-Amino-3-oxo-4-phosphonooxybutyrate + NADH + H+ (R05681, EC 1.1.1.262). Catalysed by 4-hydroxythreonine-4-phosphate dehydrogenase: pdxA (P9211_00281).
2-Amino-3-oxo-4-phosphonooxybutyrate => 3-Amino-2-oxopropyl phosphate. 2-Amino-3-oxo-4-phosphonooxybutyrate <=> 3-Amino-2-oxopropyl phosphate + CO2 (R07406, EC 1.1.1.262). Catalysed by 4-hydroxythreonine-4-phosphate dehydrogenase: pdxA.
3-Amino-2-oxopropyl phosphate => Pyridoxine phosphate. 3-Amino-2-oxopropyl phosphate + 1-Deoxy-D-xylulose 5-phosphate <=> Pyridoxine phosphate + Orthophosphate + 2 H2O (R05838, EC 2.6.99.2). Catalysed by pyridoxine 5-phosphate synthase: pdxJ (P9211_10801).
(2R)-O-Phospho-3-sulfolactate => (2R)-3-Sulfolactate. (2R)-O-Phospho-3-sulfolactate + H2O <=> (2R)-3-Sulfolactate + Orthophosphate (R05789, EC 3.1.3.71). Catalysed by 2-phosphosulfolactate phosphatase: P9211_10351.
3-Aminopropanal => beta-Alanine. 3-Aminopropanal + NAD+ + H2O <=> beta-Alanine + NADH + H+ (R00904, EC 1.2.1.3). Catalysed by aldehyde dehydrogenase (NAD+): P9211_03681.
8-Amino-7-(carboxyamino)nonanoate => Dethiobiotin. 8-Amino-7-(carboxyamino)nonanoate + ATP <=> Dethiobiotin + ADP + Orthophosphate (R12934, EC 6.3.3.3). Catalysed by dethiobiotin synthetase: bioD.
gamma-L-Glutamyl-L-cysteine => Glutathione. ATP + gamma-L-Glutamyl-L-cysteine + Glycine <=> ADP + Orthophosphate + Glutathione (R00497, EC 6.3.2.3). Catalysed by glutathione synthase: gshB (P9211_01961).
2-Methyl-6-solanyl-1,4-benzoquinol => Plastoquinol-9. S-Adenosyl-L-methionine + 2-Methyl-6-solanyl-1,4-benzoquinol <=> S-Adenosyl-L-homocysteine + Plastoquinol-9 (R10709, EC 2.1.1.295). Catalysed by MPBQ/MSBQ methyltransferase: P9211_16281.
Chorismate => 4-Amino-4-deoxychorismate. Chorismate + L-Glutamine <=> 4-Amino-4-deoxychorismate + L-Glutamate (R01716, EC 2.6.1.85). Catalysed by para-aminobenzoate synthetase component II: pabA (P9211_02021); para-aminobenzoate synthetase component I: P9211_18251.
2-Methyl-6-phytylquinol => 2,3-Dimethyl-5-phytylquinol. 2-Methyl-6-phytylquinol + S-Adenosyl-L-methionine <=> 2,3-Dimethyl-5-phytylquinol + S-Adenosyl-L-homocysteine (R07501, EC 2.1.1.295). Catalysed by MPBQ/MSBQ methyltransferase: P9211_16281.
Heme => Heme O. Heme + H2O + trans,trans-Farnesyl diphosphate <=> Heme O + Diphosphate (R07411, EC 2.5.1.141). Catalysed by heme o synthase: cyoE (P9211_04461).
Heme O => Heme A. Heme O + H2O + 2 Acceptor <=> Heme A + 2 Reduced acceptor (R07412, EC 1.17.99.9). Catalysed by heme a synthase: ctaA (P9211_04451).
GTP => 7,8-Dihydroneopterin 3'-triphosphate. GTP + H2O <=> 7,8-Dihydroneopterin 3'-triphosphate + Formate (R00424, EC 3.5.4.16). Catalysed by GTP cyclohydrolase IA: folE (P9211_14731).
7,8-Dihydroneopterin 3'-triphosphate => 6-Pyruvoyltetrahydropterin. 7,8-Dihydroneopterin 3'-triphosphate <=> 6-Pyruvoyltetrahydropterin + Triphosphate (R04286, EC 4.2.3.12). Catalysed by 6-pyruvoyltetrahydropterin/6-carboxytetrahydropterin synthase: P9211_01221, P9211_05831.
4-Methyl-5-(2-phosphooxyethyl)thiazole + 4-Amino-5-hydroxymethyl-2-methylpyrimidine diphosphate => Thiamin monophosphate. 4-Amino-5-hydroxymethyl-2-methylpyrimidine diphosphate + 4-Methyl-5-(2-phosphooxyethyl)thiazole <=> Diphosphate + Thiamin monophosphate (R03223, EC 2.5.1.3). Catalysed by thiamine-phosphate pyrophosphorylase: thiE.
NAD+ => NADP+. ATP + NAD+ <=> ADP + NADP+ (R00104, EC 2.7.1.23). Catalysed by NAD+ kinase: P9211_01731, P9211_13131.
Tetrahydrofolate <=> THF-L-glutamate. ATP + Tetrahydrofolate + L-Glutamate <=> ADP + Orthophosphate + THF-L-glutamate (R00942, EC 6.3.2.17). Catalysed by dihydrofolate synthase / folylpolyglutamate synthase: folC.
UDP-glucuronate <=> UDP-D-galacturonate (R01385, EC 5.1.3.6). Catalysed by UDP-glucuronate 4-epimerase: P9211_12841.
Enzyme N6-(dihydrolipoyl)lysine <=> Enzyme N6-(lipoyl)lysine. Enzyme N6-(dihydrolipoyl)lysine + NAD+ <=> Enzyme N6-(lipoyl)lysine + NADH + H+ (R07618, EC 1.8.1.4). Catalysed by dihydrolipoyl dehydrogenase: lpd (P9211_13451).
L-Methionine => S-Adenosyl-L-methionine. Orthophosphate + Diphosphate + S-Adenosyl-L-methionine <=> ATP + L-Methionine + H2O (R00177, EC 2.5.1.6). Catalysed by S-adenosylmethionine synthetase: metK (P9211_03451).
Cob(I)alamin => Cobamide coenzyme. ATP + Cob(I)alamin <=> Triphosphate + Cobamide coenzyme (R01492, EC 2.5.1.17). Catalysed by cob(I)alamin adenosyltransferase: P9211_02701; cob(I)alamin adenosyltransferase: cobO, P9211_16901.
L-Cysteine => [Enzyme]-S-sulfanylcysteine. [Enzyme]-cysteine + L-Cysteine <=> [Enzyme]-S-sulfanylcysteine + L-Alanine (R07460, EC 2.8.1.7). Catalysed by cysteine desulfurase: P9211_01881, P9211_08771.
Octanoic acid => [Lipoyl-carrier protein E2]-N6-octanoyl-L-lysine. ATP + Octanoic acid + Lipoyl-carrier protein E2 <=> [Lipoyl-carrier protein E2]-N6-octanoyl-L-lysine + AMP + Diphosphate (R12429, EC 6.3.1.20). Catalysed by lipoate---protein ligase: lplA (P9211_05411).
THF-polyglutamate <=> THF-polyglutamate. ATP + THF-polyglutamate(n) + L-Glutamate <=> ADP + Orthophosphate + THF-polyglutamate(n+1) (R04241, EC 6.3.2.17). Catalysed by dihydrofolate synthase / folylpolyglutamate synthase: folC.

## Other genes on the map
folK (P9211_03131): possible 2-amino-4-hydroxy-6-hydroxymethyldihydropteridine pyrophosphokinase [K00950; EC 2.7.6.3]

Name of this pathway: Biosynthesis of cofactors - Prochlorococcus marinus MIT 9211
KEGG pathway pmj01240

## Modules complete in this genome
Adenine ribonucleotide biosynthesis, IMP => ADP,ATP (M00049)
Pyrimidine ribonucleotide biosynthesis, UMP => UDP/UTP,CDP/CTP (M00052)
NAD biosynthesis, aspartate => quinolinate => NAD (M00115)
Coenzyme A biosynthesis, pantothenate => CoA (M00120)
Heme biosynthesis, plants and bacteria, glutamate => heme (M00121)
Biotin biosynthesis, pimeloyl-ACP/CoA => biotin (M00123)
Pimeloyl-ACP biosynthesis, BioC-BioH pathway, malonyl-ACP => pimeloyl-ACP (M00572)
Lipoic acid biosynthesis, plants and bacteria, octanoyl-ACP => dihydrolipoyl-E2/H (M00881)
